# Degradation of aromatic compounds - Enterococcus faecium T110
KEGG pathway eft01220
Organism: Enterococcus faecium T110 (Prokaryotes > Bacteria > Bacilli > Enterococcus)
Projected from a reference pathway through KEGG orthologs, so not all of it need apply to this organism.
Class: Pathway map

Reactions
  Catechol => 2-Hydroxymuconate semialdehyde. Catechol + Oxygen <=> 2-Hydroxymuconate semialdehyde (R00816, EC 1.13.11.2). Catalysed by catechol 2,3-dioxygenase: M395_10895.
  2-Hydroxymuconate <=> gamma-Oxalocrotonate (R03966, EC 5.3.2.6). Catalysed by 4-oxalocrotonate tautomerase: M395_06615.
  Acetaldehyde => Acetyl-CoA. Acetaldehyde + CoA + NAD+ <=> Acetyl-CoA + NADH + H+ (R00228, EC 1.2.1.10). Catalysed by acetaldehyde dehydrogenase / alcohol dehydrogenase: M395_01125.
  4-Methylcatechol => 2-Hydroxy-5-methyl-cis,cis-muconic semialdehyde. 4-Methylcatechol + Oxygen <=> 2-Hydroxy-5-methyl-cis,cis-muconic semialdehyde (R05295, EC 1.13.11.2). Catalysed by catechol 2,3-dioxygenase: M395_10895.
  2-Hydroxy-5-methyl-cis,cis-muconate <=> 2-Oxo-5-methyl-cis-muconate (R05389, EC 5.3.2.6). Catalysed by 4-oxalocrotonate tautomerase: M395_06615.
  2-Carboxy-2,5-dihydro-5-oxofuran-2-acetate => 2-Oxo-2,3-dihydrofuran-5-acetate. 2-Carboxy-2,5-dihydro-5-oxofuran-2-acetate <=> 2-Oxo-2,3-dihydrofuran-5-acetate + CO2 (R03470, EC 4.1.1.44). Catalysed by 4-carboxymuconolactone decarboxylase: M395_05340.
  2,3-Dihydroxytoluene => 2-Hydroxy-6-keto-2,4-heptadienoate. 2,3-Dihydroxytoluene + Oxygen <=> 2-Hydroxy-6-keto-2,4-heptadienoate (R04089, EC 1.13.11.2). Catalysed by catechol 2,3-dioxygenase: M395_10895.
  3-Vinylcatechol => 2-Hydroxy-6-oxoocta-2,4,7-trienoate. 3-Vinylcatechol + Oxygen <=> 2-Hydroxy-6-oxoocta-2,4,7-trienoate (R05404, EC 1.13.11.2). Catalysed by catechol 2,3-dioxygenase: M395_10895.
  1-Hydroxymethylnaphthalene => 1-Naphthaldehyde. 1-Hydroxymethylnaphthalene + NAD+ <=> 1-Naphthaldehyde + NADH + H+ (R06917, EC 1.1.1.1). Catalysed by S-(hydroxymethyl)glutathione dehydrogenase / alcohol dehydrogenase: M395_01510; acetaldehyde dehydrogenase / alcohol dehydrogenase: M395_01125.
  (2-Naphthyl)methanol => 2-Naphthaldehyde. (2-Naphthyl)methanol + NAD+ <=> 2-Naphthaldehyde + NADH + H+ (R06927, EC 1.1.1.1). Catalysed by S-(hydroxymethyl)glutathione dehydrogenase / alcohol dehydrogenase: M395_01510; acetaldehyde dehydrogenase / alcohol dehydrogenase: M395_01125.
